v4.1.2 (Halion1/dFBA-Y.lipo): Terpenoid backbone biosynthesis
Organism: Yarrowia lipolytica
36 reactions and 15 genes.

reaction | equation | compartment | EC | gene rule | PMID
y000103: acetyl-CoA C-acetyltransferase | 2 acetyl-CoA -> acetoacetyl-CoA + CoA | cytoplasm | 2.3.1.9 | YALI0B08536g or YALI0E11099g | -
y000559: hydroxymethylglutaryl CoA synthase | acetoacetyl-CoA + acetyl-CoA + H2O -> 3-hydroxy-3-methylglutaryl-CoA + CoA + H+ | cytoplasm | 2.3.3.10 | YALI0F30481g | -
y000558: hydroxymethylglutaryl CoA reductase | 3-hydroxy-3-methylglutaryl-CoA + 2 H+ + 2 NADPH -> (R)-mevalonate + CoA + 2 NADP(+) | cytoplasm | 1.1.1.34 | YALI0E04807g | -
y000735: mevalonate kinase (atp) | (R)-mevalonate + ATP -> (R)-5-phosphomevalonic acid + ADP + H+ | cytoplasm | 2.7.1.36 | YALI0B16038g | -
y000904: phosphomevalonate kinase | (R)-5-phosphomevalonic acid + ATP -> (R)-5-diphosphomevalonic acid + ADP | cytoplasm | 2.7.4.2 | YALI0E06193g | -
y000739: mevalonate pyrophoshate decarboxylase | (R)-5-diphosphomevalonic acid + ATP -> ADP + CO2 + isopentenyl diphosphate + phosphate | cytoplasm | 4.1.1.33 | YALI0F05632g | -
y000355: dimethylallyltranstransferase | isopentenyl diphosphate + prenyl diphosphate -> diphosphate + geranyl diphosphate | cytoplasm | 2.5.1.1, 2.5.1.10 | YALI0E05753g | -
y000462: geranyltranstransferase | geranyl diphosphate + isopentenyl diphosphate -> farnesyl diphosphate + diphosphate | cytoplasm | 2.5.1.1, 2.5.1.10 | YALI0E05753g | -
y000373: farnesyltranstransferase | farnesyl diphosphate + isopentenyl diphosphate -> geranylgeranyl diphosphate + diphosphate | cytoplasm | 2.5.1.-, 2.5.1.1, 2.5.1.10, 2.5.1.29 | YALI0D17050g | 7665600
y000667: isopentenyl-diphosphate D-isomerase | isopentenyl diphosphate <-> prenyl diphosphate | cytoplasm | 5.3.3.2 | YALI0F04015g | -
y000736: mevalonate kinase (ctp) | (R)-mevalonate + CTP -> (R)-5-phosphomevalonic acid + CDP + H+ | cytoplasm | 2.7.1.36 | YALI0B16038g | -
y000737: mevalonate kinase (gtp) | (R)-mevalonate + GTP -> (R)-5-phosphomevalonic acid + GDP + H+ | cytoplasm | 2.7.1.36 | YALI0B16038g | -
y000738: mevalonate kinase (UTP) | (R)-mevalonate + UTP -> (R)-5-phosphomevalonic acid + H+ + UDP | cytoplasm | 2.7.1.36 | YALI0B16038g | -
y000104: acetyl-CoA C-acetyltransferase | 2 acetyl-CoA -> acetoacetyl-CoA + CoA | mitochondrion | 2.3.1.9 | YALI0B08536g or YALI0E11099g | -
y000560: hydroxymethylglutaryl CoA synthase | acetoacetyl-CoA + acetyl-CoA + H2O -> 3-hydroxy-3-methylglutaryl-CoA + CoA + H+ | mitochondrion | 2.3.3.10 | YALI0F30481g | -
y000249: CAAX farnesyltransferase | 4-hydroxybenzoate + nonaprenyl diphosphate <-> diphosphate + 2 H+ + nonaprenyl 4-hydroxybenzoate | cytoplasm | 2.5.1.58 | YALI0D14762g and YALI0B16126g | 1763050
y000281: cis-prenyltransferase step 01 | farnesyl diphosphate + isopentenyl diphosphate -> diphosphate + geranylgeranyl diphosphate | lipid particle | 2.5.1.87 | YALI0C18799g or YALI0D17556g | 12702274
y000282: cis-prenyltransferase step 02 | geranylgeranyl diphosphate + isopentenyl diphosphate -> diphosphate + pentaprenyl diphosphate | lipid particle | 2.5.1.87 | YALI0C18799g or YALI0D17556g | 12702274
y000283: cis-prenyltransferase step 03 | isopentenyl diphosphate + pentaprenyl diphosphate -> diphosphate + hexaprenyl diphosphate | lipid particle | 2.5.1.87 | YALI0C18799g or YALI0D17556g | 12702274
y000284: cis-prenyltransferase step 04 | hexaprenyl diphosphate + isopentenyl diphosphate -> diphosphate + heptaprenyl diphosphate | lipid particle | 2.5.1.87 | YALI0C18799g or YALI0D17556g | 12702274
y000285: cis-prenyltransferase step 05 | heptaprenyl diphosphate + isopentenyl diphosphate -> diphosphate + octaprenyl diphosphate | lipid particle | 2.5.1.87 | YALI0C18799g or YALI0D17556g | 12702274
y000286: cis-prenyltransferase step 06 | isopentenyl diphosphate + octaprenyl diphosphate -> diphosphate + nonaprenyl diphosphate | lipid particle | 2.5.1.87 | YALI0C18799g or YALI0D17556g | 12702274
y000287: cis-prenyltransferase step 07 | isopentenyl diphosphate + nonaprenyl diphosphate -> decaprenyl diphosphate + diphosphate | lipid particle | 2.5.1.87 | YALI0C18799g or YALI0D17556g | 12702274
y000288: cis-prenyltransferase step 08 | decaprenyl diphosphate + isopentenyl diphosphate -> diphosphate + undecaprenyl diphosphate | lipid particle | 2.5.1.87 | YALI0C18799g or YALI0D17556g | 12702274
y000289: cis-prenyltransferase step 09 | isopentenyl diphosphate + undecaprenyl diphosphate -> diphosphate + dodecaprenyl diphosphate | lipid particle | 2.5.1.87 | YALI0C18799g or YALI0D17556g | 12702274
y000290: cis-prenyltransferase step 10 | dodecaprenyl diphosphate + isopentenyl diphosphate -> diphosphate + tridecaprenyl diphosphate | lipid particle | 2.5.1.87 | YALI0C18799g or YALI0D17556g | 12702274
y000291: cis-prenyltransferase step 11 | isopentenyl diphosphate + tridecaprenyl diphosphate -> diphosphate + tetradecaprenyl diphosphate | lipid particle | 2.5.1.87 | YALI0C18799g or YALI0D17556g | 12702274
y000292: cis-prenyltransferase step 12 | isopentenyl diphosphate + tetradecaprenyl diphosphate -> diphosphate + pentadecaprenyl diphosphate | lipid particle | 2.5.1.87 | YALI0C18799g or YALI0D17556g | 12702274
y000293: cis-prenyltransferase step 13 | isopentenyl diphosphate + pentadecaprenyl diphosphate -> diphosphate + hexadecaprenyl diphosphate | lipid particle | 2.5.1.87 | YALI0C18799g or YALI0D17556g | 12702274
y000294: cis-prenyltransferase step 14 | hexadecaprenyl diphosphate + isopentenyl diphosphate <-> diphosphate + heptadecaprenyl diphosphate | lipid particle | 2.5.1.87 | YALI0C18799g or YALI0D17556g | 12702274
y000295: cis-prenyltransferase step 15 | heptadecaprenyl diphosphate + isopentenyl diphosphate <-> diphosphate + octadecaprenyl diphosphate | lipid particle | 2.5.1.87 | YALI0C18799g or YALI0D17556g | 12702274
y000296: cis-prenyltransferase step 16 | isopentenyl diphosphate + octadecaprenyl diphosphate -> diphosphate + nonadecaprenyl diphosphate | lipid particle | 2.5.1.87 | YALI0C18799g or YALI0D17556g | 12702274
y000297: cis-prenyltransferase step 17 | isopentenyl diphosphate + nonadecaprenyl diphosphate -> diphosphate + icosaprenyl diphosphate | lipid particle | 2.5.1.87 | YALI0C18799g or YALI0D17556g | 12702274
y000298: cis-prenyltransferase step 18 | icosaprenyl diphosphate + isopentenyl diphosphate -> diphosphate + henicosaprenyl diphosphate | lipid particle | 2.5.1.87 | YALI0C18799g or YALI0D17556g | 12702274
y000299: cis-prenyltransferase step 19 | henicosaprenyl diphosphate + isopentenyl diphosphate -> diphosphate + docosaprenyl diphosphate | lipid particle | 2.5.1.87 | YALI0C18799g or YALI0D17556g | 12702274
y001047: trans-pentaprenyltranstransferase | isopentenyl diphosphate + pentaprenyl diphosphate -> diphosphate + hexaprenyl diphosphate | mitochondrion | 2.5.1.- | YALI0C18755g | 2198286